Terpenoid backbone biosynthesis in an organism or community that the file does not name
Subsystem of bin31_SPAdes_re-assembly_contigs.fa_assembly.RAST.mdl (vicru93/Community-scale-metabolic-modelling-in-AD), a genome-scale metabolic model of an organism or community that the file does not name. It holds 12 reactions and 14 genes.
The model file names no subsystems; reactions are grouped by the subsystem or pathway that their identifiers have in BiGG, VMH, KEGG or MetaCyc, so a group may be only a fragment of its pathway.

reaction | equation | compartment | EC | gene rule | PMID
dimethyallyl diphosphate:NADP+ oxidoreductase | NADPH + H+ + 1-Hydroxy-2-methyl-2-butenyl 4-diphosphate -> H2O + NADP + DMAPP | cytosol | 1.17.1.2 | bin31_SPAdes_re-assembly_contigs.fa_assembly.RAST.CDS.1437_mRNA and bin31_SPAdes_re-assembly_contigs.fa_assembly.RAST.CDS.1394 and bin31_SPAdes_re-assembly_contigs.fa_assembly.RAST.CDS.1437 and bin31_SPAdes_re-assembly_contigs.fa_assembly.RAST.CDS.1394_mRNA | -
Dimethylallyl-diphosphate:isopentenyl-diphosphate | Isopentenyldiphosphate + DMAPP -> Geranyldiphosphate + PPi + H+ | cytosol | 2.5.1.1 | - | -
Geranyl-diphosphate:isopentenyl-diphosphate geranyltrans-transferase | Isopentenyldiphosphate + Geranyldiphosphate -> PPi + H+ + Farnesyldiphosphate | cytosol | 2.5.1.10 | - | -
trans,trans-Farnesyl-diphosphate:isopentenyl-diphosphate farnesyltranstransferase | Isopentenyldiphosphate + Farnesyldiphosphate -> PPi + H+ + Geranylgeranyl diphosphate | cytosol | 2.5.1.29 | bin31_SPAdes_re-assembly_contigs.fa_assembly.RAST.CDS.1811_mRNA and bin31_SPAdes_re-assembly_contigs.fa_assembly.RAST.CDS.1811 | -
1-Deoxy-D-xylulose-5-phosphate isomeroreductase | NADP + 2-C-methyl-D-erythritol4-phosphate <-> NADPH + H+ + 1-deoxy-D-xylulose5-phosphate | cytosol | 1.1.1.267 | bin31_SPAdes_re-assembly_contigs.fa_assembly.RAST.CDS.162 and bin31_SPAdes_re-assembly_contigs.fa_assembly.RAST.CDS.162_mRNA | -
1-hydroxy-2-methyl-2-(E)-butenyl 4-diphosphate reductase (dmpp) | NADH + H+ + 1-Hydroxy-2-methyl-2-butenyl 4-diphosphate -> H2O + NAD + DMAPP | cytosol | 1.17.1.2 | (bin31_SPAdes_re-assembly_contigs.fa_assembly.RAST.CDS.1437_mRNA and bin31_SPAdes_re-assembly_contigs.fa_assembly.RAST.CDS.1394 and bin31_SPAdes_re-assembly_contigs.fa_assembly.RAST.CDS.1437 and bin31_SPAdes_re-assembly_contigs.fa_assembly.RAST.CDS.1394_mRNA) or bin31_SPAdes_re-assembly_contigs.fa_assembly.RAST.CDS.1394 | -
isopentenyl-diphosphate:NAD+ oxidoreductase | NADH + H+ + 1-Hydroxy-2-methyl-2-butenyl 4-diphosphate -> H2O + NAD + Isopentenyldiphosphate | cytosol | 1.17.1.2 | bin31_SPAdes_re-assembly_contigs.fa_assembly.RAST.CDS.1437_mRNA and bin31_SPAdes_re-assembly_contigs.fa_assembly.RAST.CDS.1394 and bin31_SPAdes_re-assembly_contigs.fa_assembly.RAST.CDS.1437 and bin31_SPAdes_re-assembly_contigs.fa_assembly.RAST.CDS.1394_mRNA | -
PPTT | Isopentenyldiphosphate + pendp -> PPi + H+ + all-trans-Hexaprenyl diphosphate | cytosol | 2.5.1.33, 2.5.1.- | - | -
CTP: 2-C-Methyl-D-erythritol 4-phosphate cytidylyltransferase | CTP + 2-C-methyl-D-erythritol4-phosphate -> PPi + 4--cytidine5-diphospho-2-C-methyl-D-erythritol | cytosol | 2.7.7.60 | bin31_SPAdes_re-assembly_contigs.fa_assembly.RAST.CDS.170 and bin31_SPAdes_re-assembly_contigs.fa_assembly.RAST.CDS.170_mRNA | -
ATP:4-(Cytidine 5'-diphospho)-2-C-methyl-D-erythritol 2-phosphotransferase | ATP + 4--cytidine5-diphospho-2-C-methyl-D-erythritol -> ADP + H+ + 2-phospho-4--cytidine5-diphospho-2-C-methyl-D-erythritol | cytosol | 2.7.1.148 | bin31_SPAdes_re-assembly_contigs.fa_assembly.RAST.CDS.641 and bin31_SPAdes_re-assembly_contigs.fa_assembly.RAST.CDS.641_mRNA | -
2-Phospho-4-(cytidine 5'-diphospho)-2-C-methyl-D-erythritol CMP-lyase (cyclizing) | 2-phospho-4--cytidine5-diphospho-2-C-methyl-D-erythritol <-> CMP + 2-C-methyl-D-erythritol2-4-cyclodiphosphate | cytosol | 4.6.1.12 | bin31_SPAdes_re-assembly_contigs.fa_assembly.RAST.CDS.722 and bin31_SPAdes_re-assembly_contigs.fa_assembly.RAST.CDS.722_mRNA | -
isopentenyl-diphosphate:NAD(P)+ oxidoreductase | NADPH + H+ + 1-Hydroxy-2-methyl-2-butenyl 4-diphosphate -> H2O + NADP + Isopentenyldiphosphate | cytosol | 1.17.1.2 | (bin31_SPAdes_re-assembly_contigs.fa_assembly.RAST.CDS.1437_mRNA and bin31_SPAdes_re-assembly_contigs.fa_assembly.RAST.CDS.1394 and bin31_SPAdes_re-assembly_contigs.fa_assembly.RAST.CDS.1437 and bin31_SPAdes_re-assembly_contigs.fa_assembly.RAST.CDS.1394_mRNA) or bin31_SPAdes_re-assembly_contigs.fa_assembly.RAST.CDS.1394 | -